Glycine and Serine Metabolism in an organism or community that the file does not name
Subsystem of P2_A3 (Mvgnu/glyclact), a genome-scale metabolic model of an organism or community that the file does not name. It holds 16 reactions and 20 genes.
The model file names no subsystems; reactions are grouped by the subsystem or pathway that their identifiers have in BiGG, VMH, KEGG or MetaCyc, so a group may be only a fragment of its pathway.

reaction | equation | compartment | EC | gene rule | PMID
4HTHRA: 4-hydroxy-L-threonine aldolase | 4-Hydroxy-L-threonine ⇌ Glycolaldehyde + Glycine | cytosol | - | JCDJINHA_01181 | -
GHMT2r: Glycine hydroxymethyltransferase, reversible | L-Serine + 5,6,7,8-Tetrahydrofolate ⇌ Glycine + H2O + 5,10-Methylenetetrahydrofolate | cytosol | 2.1.2.1 | JCDJINHA_03932 | -
GLYAT: Glycine C-acetyltransferase | Acetyl-CoA + Glycine ⇌ L-2-Amino-3-oxobutanoate + Coenzyme A | cytosol | 2.3.1.29, 2.3.1.37 | JCDJINHA_03100 | -
AHGDx: (S)-alpha-hydroxyglutarate dehydrogenase | (S)-2-Hydroxyglutarate + Nicotinamide adenine dinucleotide ⇌ 2-Oxoglutarate + H+ + Nicotinamide adenine dinucleotide - reduced | cytosol | 1.1.1.272, 1.1.1.399 | JCDJINHA_01583 | -
DSERDHr: D-serine dehydrogenase | Nicotinamide adenine dinucleotide phosphate + D-Serine ⇌ 2-Aminomalonate semialdehyde + H+ + Nicotinamide adenine dinucleotide phosphate - reduced | cytosol | - | JCDJINHA_02397 | -
LSERDHr: L-serine dehydrogenase | Nicotinamide adenine dinucleotide phosphate + L-Serine ⇌ 2-Aminomalonate semialdehyde + H+ + Nicotinamide adenine dinucleotide phosphate - reduced | cytosol | 1.1.1.276 | JCDJINHA_02397 or JCDJINHA_03769 | -
GLYCK2: Glycerate kinase | ATP + (R)-Glycerate → D-Glycerate 2-phosphate + ADP + H+ | cytosol | 2.7.1.165, 2.7.1.31 | JCDJINHA_04126 | -
PGCD: Phosphoglycerate dehydrogenase | 3-Phospho-D-glycerate + Nicotinamide adenine dinucleotide → 3-Phosphohydroxypyruvate + H+ + Nicotinamide adenine dinucleotide - reduced | cytosol | 1.1.1.95 | JCDJINHA_01583 or JCDJINHA_03448 | -
PSERT: Phosphoserine transaminase | 3-Phosphohydroxypyruvate + L-Glutamate → 2-Oxoglutarate + O-Phospho-L-serine | cytosol | 2.6.1.52 | JCDJINHA_01218 | -
PSP_L: Phosphoserine phosphatase (L-serine) | H2O + O-Phospho-L-serine → Phosphate + L-Serine | cytosol | 3.1.3.3 | JCDJINHA_00068 or JCDJINHA_03388 or JCDJINHA_03454 | -
SERD_L: L-serine deaminase | L-Serine → Ammonium + Pyruvate | cytosol | 4.3.1.15, 4.3.1.17, 4.3.1.19 | JCDJINHA_00122 or JCDJINHA_01371 or JCDJINHA_01692 or (JCDJINHA_00122 and JCDJINHA_01692) | -
PSP_Lpp: Phospho-L-serine phosphatase (periplasmic) | H2O + O-Phospho-L-serine → Phosphate + L-Serine | periplasm | 3.1.3.3 | JCDJINHA_02483 or JCDJINHA_04369 | -
SARCOX: Sarcosine oxidase | H2O + O2 + Sarcosine → Formaldehyde + Glycine + Hydrogen peroxide | cytosol | 1.5.3.1 | JCDJINHA_04150 | -
SERD_D: D-serine deaminase | D-Serine → Ammonium + Pyruvate | cytosol | 4.3.1.18 | JCDJINHA_03012 | -
SHGO: S-2-hydroxyglutarate oxidase | (S)-2-Hydroxyglutarate + O2 → 2-Oxoglutarate + Hydrogen peroxide | cytosol | - | - | -
THRD: L-threonine dehydrogenase | Nicotinamide adenine dinucleotide + L-Threonine → L-2-Amino-3-oxobutanoate + H+ + Nicotinamide adenine dinucleotide - reduced | cytosol | 1.1.1.103 | JCDJINHA_03101 | -

Genes: JCDJINHA_01181, JCDJINHA_01583, JCDJINHA_02397, JCDJINHA_03932, JCDJINHA_03100, JCDJINHA_04126, JCDJINHA_03769, JCDJINHA_03448, JCDJINHA_01218, JCDJINHA_00068, JCDJINHA_03388, JCDJINHA_03454, JCDJINHA_02483, JCDJINHA_04369, JCDJINHA_04150, JCDJINHA_03012, JCDJINHA_00122, JCDJINHA_01371, JCDJINHA_01692, JCDJINHA_03101